434924.5 (emmamglass/Bacterial_Pathogens_GENRE_Database): Pentose and glucuronate interconversions
Organism: Coxiella burnetii CbuK_Q154
6 reactions and 6 genes.
The model file names no subsystems; reactions are grouped by the subsystem or pathway that their identifiers have in BiGG, VMH, KEGG or MetaCyc, so a group may be only a fragment of its pathway.
Identifiers like cbc:CbuK_0541 are KEGG genes, often of other species, which seem to stand in for this genome's matching genes.

reaction | equation | compartment | EC | gene rule | PMID
rxn38835_c: D-xylose aldose-ketose-isomerase | alpha-D-Xylose ⇌ D-Lyxulose | cytosol | 5.3.1.5 | cbc:CbuK_0541 | -
rxn32122_c: Xylulokinase | D-Lyxulose + ATP ⇌ ADP + H+ + D-Xylulose5-phosphate | cytosol | 2.7.1.17 | cbc:CbuK_0542 | -
rxn32560_c: Glucuronate reductase | Gulonate + NADP ⇌ Glucuronate + NADPH + H+ | cytosol | 1.1.1.19 | cbd:CBUD_1937 | -
rxn15186_c: D-xylose:NAD+ 1-oxidoreductase | beta-D-Xylose + NAD ⇌ D-Xylonolactone + NADH + H+ | cytosol | 1.1.1.121 | mmw:Mmwyl1_4106 | -
rxn38117_c: GALU | UTP + Glucose-1-phosphate ⇌ PPi + UDP-glucose | cytosol | 2.7.7.9 | cbu:CBU_0849 | -
rxn03885_c: D-mannonate hydro-lyase | D-Mannonate → H2O + 2-keto-3-deoxygluconate | cytosol | 4.2.1.8 | cbu:CBU_1275 | -

Genes: cbc:CbuK_0542, cbc:CbuK_0541, cbd:CBUD_1937, mmw:Mmwyl1_4106, cbu:CBU_0849, cbu:CBU_1275